# Biosynthesis of secondary metabolites - Cephus cinctus (wheat stem sawfly) (part 1 of 2)
KEGG pathway ccin01110
Organism: Cephus cinctus (wheat stem sawfly) (Eukaryotes > Animals > Insects > Hymenoptera)
Derived from the reference map by orthology, which does not show that the pathway is active here.
Class: Pathway map

Heme biosynthesis, animals and fungi, glycine => heme (module M00868, complete in this genome):
1) Glycine <=> 5-Aminolevulinate. Succinyl-CoA + Glycine <=> 5-Aminolevulinate + CoA + CO2 (R00830, EC 2.3.1.37). Catalysed by 5-aminolevulinate synthase: Alas (107269823).
2) 5-Aminolevulinate <=> Porphobilinogen. 2 5-Aminolevulinate <=> Porphobilinogen + 2 H2O (R00036, EC 4.2.1.24). Catalysed by porphobilinogen synthase: Pbgs (107268463).
3) Porphobilinogen <=> Hydroxymethylbilane. 4 Porphobilinogen + H2O <=> Hydroxymethylbilane + 4 Ammonia (R00084, EC 2.5.1.61). Catalysed by hydroxymethylbilane synthase: l(3)02640 (107274740).
4) Hydroxymethylbilane <=> Uroporphyrinogen III. Hydroxymethylbilane <=> Uroporphyrinogen III + H2O (R03165, EC 4.2.1.75). Catalysed by uroporphyrinogen-III synthase: Uros1 (107266489).
5) Uroporphyrinogen III <=> Coproporphyrinogen III. Uroporphyrinogen III <=> Coproporphyrinogen III + 4 CO2 (R03197, EC 4.1.1.37). Catalysed by uroporphyrinogen decarboxylase: Urod (107270723).
6) Coproporphyrinogen III <=> Protoporphyrinogen IX. Coproporphyrinogen III + Oxygen <=> Protoporphyrinogen IX + 2 CO2 + 2 H2O (R03220, EC 1.3.3.3). Catalysed by coproporphyrinogen III oxidase: Coprox (107263180).
7) Protoporphyrinogen IX <=> Protoporphyrin. Protoporphyrinogen IX + 3 Oxygen <=> Protoporphyrin + 3 Hydrogen peroxide (R03222, EC 1.3.3.4). Catalysed by protoporphyrinogen/coproporphyrinogen III oxidase: Ppox (107264530).
8) Protoporphyrin <=> Heme. Protoporphyrin + Fe2+ <=> Heme + 2 H+ (R00310, EC 4.98.1.1). Catalysed by protoporphyrin/coproporphyrin ferrochelatase: FeCH (107263041).

C10-C20 isoprenoid biosynthesis, non-plant eukaryotes (module M00367, complete in this genome):
1) Dimethylallyl diphosphate + Isopentenyl diphosphate <=> Geranyl diphosphate. Dimethylallyl diphosphate + Isopentenyl diphosphate <=> Diphosphate + Geranyl diphosphate (R01658, EC 2.5.1.1). Catalysed by farnesyl diphosphate synthase: Fpps (107265608); geranylgeranyl diphosphate synthase, type III: qm (107264535).
2) Geranyl diphosphate + Isopentenyl diphosphate <=> trans,trans-Farnesyl diphosphate. Geranyl diphosphate + Isopentenyl diphosphate <=> Diphosphate + trans,trans-Farnesyl diphosphate (R02003, EC 2.5.1.10). Catalysed by farnesyl diphosphate synthase: Fpps; geranylgeranyl diphosphate synthase, type III: qm.
3) trans,trans-Farnesyl diphosphate + Isopentenyl diphosphate <=> Geranylgeranyl diphosphate. trans,trans-Farnesyl diphosphate + Isopentenyl diphosphate <=> Diphosphate + Geranylgeranyl diphosphate (R02061, EC 2.5.1.29). Catalysed by geranylgeranyl diphosphate synthase, type III: qm.

Photorespiration (module M00532, partly present):
1) D-Ribulose 1,5-bisphosphate <=> 2-Phosphoglycolate + 3-Phospho-D-glycerate. Reaction R03140. No gene is listed for this step.
2) 2-Phosphoglycolate <=> Glycolate. 2-Phosphoglycolate + H2O <=> Glycolate + Orthophosphate (R01334, EC 3.1.3.18). Catalysed by phosphoglycolate phosphatase: 107270272.
3) Glycolate + Oxygen <=> Glyoxylate + Hydrogen peroxide (R00475, EC 1.1.3.15). Catalysed by (S)-2-hydroxy-acid oxidase: Hao (107271084).
4) Hydrogen peroxide <=> Oxygen. 2 Hydrogen peroxide <=> Oxygen + 2 H2O (R00009, EC 1.11.1.6). Catalysed by catalase: Cat (107272249).
5) From the product of step 3: Glyoxylate + L-Glutamate <=> 2-Oxoglutarate + Glycine. Glycine + 2-Oxoglutarate <=> Glyoxylate + L-Glutamate (R00372, EC 2.6.1.44). Catalysed by alanine-glyoxylate transaminase / (R)-3-amino-2-methylpropionate-pyruvate transaminase: 107267829; alanine-glyoxylate transaminase / serine-glyoxylate transaminase / serine-pyruvate transaminase: Agxt (107269243).
* Alternative to step 5: Glyoxylate => Glycine. L-Alanine + Glyoxylate <=> Pyruvate + Glycine (R00369, EC 2.6.1.44). Catalysed by alanine-glyoxylate transaminase / (R)-3-amino-2-methylpropionate-pyruvate transaminase: 107267829; alanine-glyoxylate transaminase / serine-glyoxylate transaminase / serine-pyruvate transaminase: Agxt.
6) Glycine <=> L-Serine. 5,10-Methylenetetrahydrofolate + Glycine + H2O <=> Tetrahydrofolate + L-Serine (R00945, EC 2.1.2.1). Catalysed by glycine hydroxymethyltransferase: Shmt (107264687).
7) L-Serine + Glyoxylate <=> Hydroxypyruvate + Glycine (R00588, EC 2.6.1.45). Catalysed by alanine-glyoxylate transaminase / serine-glyoxylate transaminase / serine-pyruvate transaminase: Agxt.
8) Hydroxypyruvate <=> D-Glycerate. D-Glycerate + NAD+ <=> Hydroxypyruvate + NADH + H+ (R01388, EC 1.1.1.81). Catalysed by glyoxylate/hydroxypyruvate reductase: 107268840. Alternatively: D-Glycerate + NADP+ <=> Hydroxypyruvate + NADPH + H+ (R01392, EC 1.1.1.79, 1.1.1.81). Catalysed by glyoxylate/hydroxypyruvate reductase: 107268840.
9) D-Glycerate <=> 3-Phospho-D-glycerate. Reaction R01514. No gene is listed for this step.
10) From the product of step 7: Glycine <=> Ammonia. Glycine + Tetrahydrofolate + NAD+ <=> 5,10-Methylenetetrahydrofolate + Ammonia + CO2 + NADH + H+ (R01221, EC 1.4.1.27). Catalysed by glycine cleavage system P protein (glycine dehydrogenase): 107270609; dihydrolipoyl dehydrogenase: 107273817; glycine cleavage system T protein (aminomethyltransferase): 107268038; glycine cleavage system H protein: ppl (107269201).

C5 isoprenoid biosynthesis, mevalonate pathway (module M00095, partly present):
1) Acetyl-CoA <=> Acetoacetyl-CoA. 2 Acetyl-CoA <=> CoA + Acetoacetyl-CoA (R00238, EC 2.3.1.16, 2.3.1.9). Catalysed by acetyl-CoA C-acetyltransferase: Acat1 (107269948), Acat2 (107275205); acetyl-CoA acyltransferase 2: yip2 (107267890); acetyl-CoA acyltransferase: Mtpbeta (107269349).
2) Acetoacetyl-CoA + Acetyl-CoA <=> (S)-3-Hydroxy-3-methylglutaryl-CoA. (S)-3-Hydroxy-3-methylglutaryl-CoA + CoA <=> Acetyl-CoA + H2O + Acetoacetyl-CoA (R01978, EC 2.3.3.10). Catalysed by hydroxymethylglutaryl-CoA synthase: Hmgs (107267013).
3) (S)-3-Hydroxy-3-methylglutaryl-CoA <=> (R)-Mevalonate. (R)-Mevalonate + CoA + 2 NADP+ <=> (S)-3-Hydroxy-3-methylglutaryl-CoA + 2 NADPH + 2 H+ (R02082, EC 1.1.1.34). Catalysed by hydroxymethylglutaryl-CoA reductase (NADPH): Hmgcr (107270502).
4) (R)-Mevalonate <=> (R)-5-Phosphomevalonate. Reaction R02245. No gene is listed for this step.
5) (R)-5-Phosphomevalonate <=> (R)-5-Diphosphomevalonate. ATP + (R)-5-Phosphomevalonate <=> ADP + (R)-5-Diphosphomevalonate (R03245, EC 2.7.4.2). Catalysed by phosphomevalonate kinase: 107267227, 107271039.
6) (R)-5-Diphosphomevalonate <=> Isopentenyl diphosphate. ATP + (R)-5-Diphosphomevalonate <=> ADP + Orthophosphate + Isopentenyl diphosphate + CO2 (R01121, EC 4.1.1.33). Catalysed by diphosphomevalonate decarboxylase: Mvd (107272092).
7) Isopentenyl diphosphate <=> Dimethylallyl diphosphate (R01123, EC 5.3.3.2). Catalysed by isopentenyl-diphosphate Delta-isomerase: Idi (107265850).

Glyoxylate cycle (module M00012, partly present):
1) Acetyl-CoA + Oxaloacetate <=> Citrate. Citrate + CoA <=> Acetyl-CoA + H2O + Oxaloacetate (R00351, EC 2.3.3.1). Catalysed by citrate synthase: 107266584, kdn (107270028).
2) Citrate <=> cis-Aconitate. Citrate <=> cis-Aconitate + H2O (R01325, EC 4.2.1.3). Catalysed by aconitate hydratase: 107265666, 107269482.
3) cis-Aconitate <=> Isocitrate. Isocitrate <=> cis-Aconitate + H2O (R01900, EC 4.2.1.3). Catalysed by aconitate hydratase: 107265666, 107269482.
4) Isocitrate <=> Glyoxylate. Reaction R00479. No gene is listed for this step.
5) Acetyl-CoA + Glyoxylate => (S)-Malate. Reaction R00472 or R00473 then R10612. No gene is listed for this step.
6) (S)-Malate <=> Oxaloacetate. (S)-Malate + NAD+ <=> Oxaloacetate + NADH + H+ (R00342, EC 1.1.1.37). Catalysed by malate dehydrogenase: Mdh1 (107266027), 107272226; malate dehydrogenase: 107263210, Mdh2 (107266742), 107267596, 107275085.

Further reactions:
* 24-Ethylidenelophenol <=> 4alpha-Carboxy-stigmasta-7,24(24(1))-dien-3beta-ol. 24-Ethylidenelophenol + 6 Ferrocytochrome b5 + 3 Oxygen + 6 H+ <=> 4alpha-Carboxy-stigmasta-7,24(24(1))-dien-3beta-ol + 6 Ferricytochrome b5 + 4 H2O (R12379, EC 1.14.18.11). Catalysed by plant 4alpha-monomethylsterol monooxygenase: 107273060.
* Isofucosterol <=> beta-Sitosterol. Isofucosterol + NADPH + H+ <=> beta-Sitosterol + NADP+ (R07488, EC 1.3.1.-). Catalysed by Delta24-sterol reductase: 107273594.
* 24-Methylenelophenol <=> 3beta-Hydroxyergosta-7,24(24(1))-dien-4alpha-carboxylate. 24-Methylenelophenol + 6 Ferrocytochrome b5 + 3 Oxygen + 6 H+ <=> 3beta-Hydroxyergosta-7,24(24(1))-dien-4alpha-carboxylate + 6 Ferricytochrome b5 + 4 H2O (R12378, EC 1.14.18.11). Catalysed by plant 4alpha-monomethylsterol monooxygenase: 107273060.
* 24-Methylenecholesterol <=> Campesterol. 24-Methylenecholesterol + NADPH + H+ <=> Campesterol + NADP+ (R07493, EC 1.3.1.-). Catalysed by Delta24-sterol reductase: 107273594.
* 4,4-Dimethyl-5alpha-cholesta-8,14,24-trien-3beta-ol <=> 14-Demethyllanosterol. 14-Demethyllanosterol + NADP+ <=> 4,4-Dimethyl-5alpha-cholesta-8,14,24-trien-3beta-ol + NADPH + H+ (R05639, EC 1.3.1.70). Catalysed by Delta14-sterol reductase (lamin-B receptor): LBR (107275143).
* OPC8-CoA <=> trans-2-Enoyl-OPC8-CoA. OPC8-CoA + FAD <=> trans-2-Enoyl-OPC8-CoA + FADH2 (R07888, EC 1.3.3.6). Catalysed by acyl-CoA oxidase: ACOX1 (107264120), Acox3 (107271152), 107271554.
* OPC6-CoA <=> trans-2-Enoyl-OPC6-CoA. OPC6-CoA + FAD <=> trans-2-Enoyl-OPC6-CoA + FADH2 (R07892, EC 1.3.3.6). Catalysed by acyl-CoA oxidase: ACOX1, Acox3, 107271554.
* OPC4-CoA <=> trans-2-Enoyl-OPC4-CoA. OPC4-CoA + FAD <=> trans-2-Enoyl-OPC4-CoA + FADH2 (R07896, EC 1.3.3.6). Catalysed by acyl-CoA oxidase: ACOX1, Acox3, 107271554.
* 4-Coumarate <=> p-Coumaroyl-CoA. ATP + 4-Coumarate + CoA <=> AMP + Diphosphate + p-Coumaroyl-CoA (R01616, EC 6.2.1.12). Catalysed by 4-coumarate--CoA ligase: 107263994, 107266055, 107274869, 107275125.
* 3-Methyl-2-oxobutanoic acid <=> L-Valine. L-Valine + 2-Oxoglutarate <=> 3-Methyl-2-oxobutanoic acid + L-Glutamate (R01214, EC 2.6.1.42). Catalysed by branched-chain amino acid aminotransferase: Bcat (107270255).
* (S)-3-Methyl-2-oxopentanoic acid <=> L-Isoleucine. L-Isoleucine + 2-Oxoglutarate <=> (S)-3-Methyl-2-oxopentanoic acid + L-Glutamate (R02199, EC 2.6.1.42). Catalysed by branched-chain amino acid aminotransferase: Bcat.
* L-Glutamate <=> L-Glutamyl-tRNA(Glu). tRNA(Glu) + L-Glutamate + ATP <=> L-Glutamyl-tRNA(Glu) + Diphosphate + AMP (R05578, EC 6.1.1.17). Catalysed by glutamyl-tRNA synthetase: GluRS-m (107269545); bifunctional glutamyl/prolyl-tRNA synthetase: GluProRS (107263614).
* Riboflavin <=> FMN. ATP + Riboflavin <=> ADP + FMN (R00549, EC 2.7.1.26). Catalysed by riboflavin kinase: 107262851, 107264220.
* FMN <=> FAD. ATP + FMN <=> Diphosphate + FAD (R00161, EC 2.7.7.2). Catalysed by FAD synthetase: 107265919, 107273932.
* 4-Hydroxybenzoate + all-trans-Polyprenyl diphosphate <=> 4-Hydroxy-3-polyprenylbenzoate. all-trans-Polyprenyl diphosphate + 4-Hydroxybenzoate <=> 4-Hydroxy-3-polyprenylbenzoate + Diphosphate (R05000, EC 2.5.1.39). Catalysed by 4-hydroxybenzoate polyprenyltransferase: Coq2 (107270279).
* 2-Methoxy-6-all-trans-polyprenyl-1,4-benzoquinol <=> 5-Methoxy-2-methyl-3-(all-trans-polyprenyl)benzene-1,4-diol. S-Adenosyl-L-methionine + 2-Methoxy-6-all-trans-polyprenyl-1,4-benzoquinol <=> S-Adenosyl-L-homocysteine + 5-Methoxy-2-methyl-3-(all-trans-polyprenyl)benzene-1,4-diol (R09737, EC 2.1.1.201). Catalysed by 2-methoxy-6-polyprenyl-1,4-benzoquinol methylase: Coq5 (107266620).
* 5-Methoxy-2-methyl-3-(all-trans-polyprenyl)benzene-1,4-diol <=> 3-Demethylubiquinol. 5-Methoxy-2-methyl-3-(all-trans-polyprenyl)benzene-1,4-diol + Reduced acceptor + Oxygen <=> 3-Demethylubiquinol + Acceptor + H2O (R12067, EC 1.14.99.60). Catalysed by 3-demethoxyubiquinol 3-hydroxylase: Coq7 (107264013).
* D-Fructose 6-phosphate <=> D-Mannose 6-phosphate. D-Mannose 6-phosphate <=> D-Fructose 6-phosphate (R00772, EC 5.3.1.8). Catalysed by mannose-6-phosphate isomerase: Mpi (107268764).
* D-Mannose 6-phosphate <=> D-Mannose 1-phosphate (R01818, EC 5.4.2.8). Catalysed by phosphomannomutase: Pmm2 (107264633).
* D-Mannose 1-phosphate <=> GDP-mannose. GTP + D-Mannose 1-phosphate <=> Diphosphate + GDP-mannose (R00885, EC 2.7.7.13). Catalysed by mannose-1-phosphate guanylyltransferase: Gmppb (107269962), Gmppa (107270331).
* L-Methionine <=> S-Adenosyl-L-methionine. Orthophosphate + Diphosphate + S-Adenosyl-L-methionine <=> ATP + L-Methionine + H2O (R00177, EC 2.5.1.6). Catalysed by S-adenosylmethionine synthetase: Sam-S (107264524).
* L-Tryptophan <=> Tryptamine. L-Tryptophan <=> Tryptamine + CO2 (R00685, EC 4.1.1.105, 4.1.1.28). Catalysed by aromatic-L-amino-acid/L-tryptophan decarboxylase: 107266547, 107271210, Ddc (107271211), 107271213.
* Amylose <=> Starch (R02110, EC 2.4.1.18). Catalysed by 1,4-alpha-glucan branching enzyme: AGBE (107271151).
* Ammonia <=> L-Glutamine. ATP + L-Glutamate + Ammonia <=> ADP + Orthophosphate + L-Glutamine (R00253, EC 6.3.1.2). Catalysed by glutamine synthetase: Gs2 (107266453).
* L-Glutamine <=> Carbamoyl phosphate. 2 ATP + L-Glutamine + HCO3- + H2O <=> 2 ADP + Orthophosphate + L-Glutamate + Carbamoyl phosphate (R00575, EC 6.3.5.5). Catalysed by carbamoyl-phosphate synthase / aspartate carbamoyltransferase / dihydroorotase: rudimentary (107272441).
* L-Aspartate <=> beta-Alanine. L-Aspartate <=> beta-Alanine + CO2 (R00489, EC 4.1.1.11, 4.1.1.15). Catalysed by glutamate decarboxylase: Gad1 (107268390); sulfinoalanine decarboxylase / aspartate 1-decarboxylase: black (107267757), 107274955.
* Phenylpyruvate <=> L-Phenylalanine. L-Phenylalanine + 2-Oxoglutarate <=> Phenylpyruvate + L-Glutamate (R00694, EC 2.6.1.1, 2.6.1.5). Catalysed by tyrosine aminotransferase: Tat (107271200); aspartate aminotransferase, cytoplasmic: Got1 (107272050); aspartate aminotransferase, mitochondrial: Got2 (107274243).
* 24-Methylenecholesterol <=> 24-epi-Campesterol. 24-Methylenecholesterol + NADPH + H+ <=> 24-epi-Campesterol + NADP+ (R11096, EC 1.3.1.-). Catalysed by Delta24-sterol reductase: 107273594.
* trans,trans-Farnesyl diphosphate <=> ditrans,polycis-Polyprenyl diphosphate. trans,trans-Farnesyl diphosphate + n Isopentenyl diphosphate <=> ditrans,polycis-Polyprenyl diphosphate + n Diphosphate (R05556, EC 2.5.1.87). Catalysed by ditrans,polycis-polyprenyl diphosphate synthase: Dhdds (107269781); dehydrodolichyl diphosphate syntase complex subunit NUS1: Tango14 (107268332).
* trans,trans-Farnesyl diphosphate <=> all-trans-Decaprenyl diphosphate. trans,trans-Farnesyl diphosphate + 7 Isopentenyl diphosphate <=> all-trans-Decaprenyl diphosphate + 7 Diphosphate (R09249, EC 2.5.1.91). Catalysed by decaprenyl-diphosphate synthase subunit 1: qless (107264573); decaprenyl-diphosphate synthase subunit 2: Pdss2 (107272952).
* trans,trans-Farnesyl diphosphate <=> S-Farnesyl protein. trans,trans-Farnesyl diphosphate + Protein-cysteine <=> S-Farnesyl protein + Diphosphate (R09844, EC 2.5.1.58). Catalysed by protein farnesyltransferase subunit beta: Fntb (107275022); protein farnesyltransferase/geranylgeranyltransferase type-1 subunit alpha: Fnta (107273070), 107274116.
* S-Farnesyl protein <=> Protein C-terminal S-farnesyl-L-cysteine. S-Farnesyl protein + H2O <=> Protein C-terminal S-farnesyl-L-cysteine + Peptide (R09845, EC 3.4.24.84). Catalysed by STE24 endopeptidase: 107268885, 107272265; intramembrane prenyl-peptidase: Sras (107264552).
* Protein C-terminal S-farnesyl-L-cysteine <=> Protein C-terminal S-farnesyl-L-cysteine methyl ester. S-Adenosyl-L-methionine + Protein C-terminal S-farnesyl-L-cysteine <=> S-Adenosyl-L-homocysteine + Protein C-terminal S-farnesyl-L-cysteine methyl ester (R04496, EC 2.1.1.100). Catalysed by protein-S-isoprenylcysteine O-methyltransferase: ste14 (107270344).
* Farnesylcysteine <=> 2-trans,6-trans-Farnesal. Farnesylcysteine + Oxygen + H2O <=> 2-trans,6-trans-Farnesal + L-Cysteine + Hydrogen peroxide (R09562, EC 1.8.3.5, 1.8.3.6). Catalysed by prenylcysteine oxidase / farnesylcysteine lyase: 107263592.
* Zymosterol <=> 5alpha-Cholest-8-en-3beta-ol. Zymosterol + NADPH + H+ <=> 5alpha-Cholest-8-en-3beta-ol + NADP+ (R07498, EC 1.3.1.72). Catalysed by Delta24-sterol reductase: 107273594.
* Acyl-carrier protein + Malonyl-CoA <=> Malonyl-[acyl-carrier protein]. Malonyl-CoA + Acyl-carrier protein <=> CoA + Malonyl-[acyl-carrier protein] (R01626, EC 2.3.1.39). Catalysed by [acyl-carrier-protein] S-malonyltransferase: beg (107271281).
* Acetyl-CoA + Oxaloacetate <=> Citrate. ATP + Citrate + CoA <=> ADP + Orthophosphate + Acetyl-CoA + Oxaloacetate (R00352, EC 2.3.3.8). Catalysed by ATP citrate (pro-S)-lyase: ATPCL (107269339).
* Acetyl-CoA <=> Malonyl-CoA. ATP + Acetyl-CoA + HCO3- <=> ADP + Orthophosphate + Malonyl-CoA (R00742, EC 6.4.1.2). Catalysed by acetyl-CoA carboxylase / biotin carboxylase 1: ACC (107264756).
* Acetaldehyde <=> Acetate. Acetaldehyde + NAD+ + H2O <=> Acetate + NADH + H+ (R00710, EC 1.2.1.3). Catalysed by aldehyde dehydrogenase (NAD+): 107270206, Aldh (107270711); aldehyde dehydrogenase family 7 member A1: Aldh7A1 (107268765).
* Acetate <=> Acetyl-CoA. ATP + Acetate + CoA <=> AMP + Diphosphate + Acetyl-CoA (R00235, EC 6.2.1.1). Catalysed by acetyl-CoA synthetase: AcCoAS (107273405).
* Propanoyl-CoA + Acetyl-CoA <=> 2-Methylacetoacetyl-CoA. Propanoyl-CoA + Acetyl-CoA <=> CoA + 2-Methylacetoacetyl-CoA (R00927, EC 2.3.1.16). Catalysed by acetyl-CoA acyltransferase 2: yip2; acetyl-CoA acyltransferase: Mtpbeta.
* trans-Cinnamate <=> Cinnamoyl-CoA. ATP + trans-Cinnamate + CoA <=> AMP + Diphosphate + Cinnamoyl-CoA (R02255, EC 6.2.1.12). Catalysed by 4-coumarate--CoA ligase: 107263994, 107266055, 107274869, 107275125.
* Acetaldehyde <=> Acetate. Acetaldehyde + NADP+ + H2O <=> Acetate + NADPH + H+ (R00711, EC 1.2.1.5). Catalysed by aldehyde dehydrogenase (NAD(P)+): Aldh-III (107266495).
* Very-long-chain acyl-CoA + Malonyl-CoA <=> Very-long-chain 3-oxoacyl-CoA. Very-long-chain acyl-CoA + Malonyl-CoA <=> Very-long-chain 3-oxoacyl-CoA + CO2 + CoA (R10825, EC 2.3.1.199). Catalysed by elongation of very long chain fatty acids protein 6: Baldspot (107272840); elongation of very long chain fatty acids protein 1: 107262993; elongation of very long chain fatty acids protein 4: 107264496; elongation of very long chain fatty acids protein 7: 107273830, 107273856.
* Malonyl-CoA <=> Dodecanoyl-[acyl-carrier protein]. Malonyl-CoA + Acetyl-CoA <=> Dodecanoyl-[acyl-carrier protein] (R11671). Catalysed by [acyl-carrier-protein] S-malonyltransferase: beg.
* 4-Hydroxybenzoate + all-trans-Nonaprenyl diphosphate <=> 3-Nonaprenyl-4-hydroxybenzoate. all-trans-Nonaprenyl diphosphate + 4-Hydroxybenzoate <=> Diphosphate + 3-Nonaprenyl-4-hydroxybenzoate (R07273, EC 2.5.1.39). Catalysed by 4-hydroxybenzoate polyprenyltransferase: Coq2.
* L-Aspartate <=> Oxaloacetate. L-Aspartate + 2-Oxoglutarate <=> Oxaloacetate + L-Glutamate (R00355, EC 2.6.1.1). Catalysed by aspartate aminotransferase, cytoplasmic: Got1; aspartate aminotransferase, mitochondrial: Got2.
* Pyruvate <=> Phosphoenolpyruvate. ATP + Pyruvate <=> ADP + Phosphoenolpyruvate (R00200, EC 2.7.1.40). Catalysed by pyruvate kinase: 107265101, 107265411.
* Pyruvate <=> Acetyl-CoA. Pyruvate + CoA + NAD+ <=> Acetyl-CoA + CO2 + NADH + H+ (R00209, EC 1.2.1.104). Catalysed by pyruvate dehydrogenase E1 component subunit alpha: 107265154; pyruvate dehydrogenase E1 component subunit beta: Pdhb (107271181); dihydrolipoyl dehydrogenase: 107273817; pyruvate dehydrogenase E2 component (dihydrolipoyllysine-residue acetyltransferase): muc (107269294), 107270250.
* Oxaloacetate <=> Phosphoenolpyruvate. GTP + Oxaloacetate <=> GDP + Phosphoenolpyruvate + CO2 (R00431, EC 4.1.1.32). Catalysed by phosphoenolpyruvate carboxykinase (GTP): 107264771.
* Oxaloacetate <=> Phosphoenolpyruvate. ITP + Oxaloacetate <=> IDP + Phosphoenolpyruvate + CO2 (R00726, EC 4.1.1.32). Catalysed by phosphoenolpyruvate carboxykinase (GTP): 107264771.
* Caffeate <=> Caffeoyl-CoA. ATP + Caffeate + CoA <=> AMP + Diphosphate + Caffeoyl-CoA (R01943, EC 6.2.1.12). Catalysed by 4-coumarate--CoA ligase: 107263994, 107266055, 107274869, 107275125.
* Ferulate <=> Feruloyl-CoA. ATP + Ferulate + CoA <=> AMP + Diphosphate + Feruloyl-CoA (R02194, EC 6.2.1.12). Catalysed by 4-coumarate--CoA ligase: 107263994, 107266055, 107274869, 107275125.
* Sinapyl alcohol <=> Syringyl lignin (R03919, EC 1.11.1.7). Catalysed by peroxiredoxin 6: Prx6a (107273764).
* Sinapate <=> Sinapoyl-CoA. ATP + Sinapate + CoA <=> AMP + Diphosphate + Sinapoyl-CoA (R02221, EC 6.2.1.12). Catalysed by 4-coumarate--CoA ligase: 107263994, 107266055, 107274869, 107275125.
* 5-Hydroxyferulic acid <=> 5-Hydroxyferuloyl-CoA. 5-Hydroxyferulic acid + CoA + ATP <=> 5-Hydroxyferuloyl-CoA + AMP + Diphosphate (R06583, EC 6.2.1.12). Catalysed by 4-coumarate--CoA ligase: 107263994, 107266055, 107274869, 107275125.
* 3,4-Dihydroxy-L-phenylalanine <=> Dopamine. 3,4-Dihydroxy-L-phenylalanine <=> Dopamine + CO2 (R02080, EC 4.1.1.28). Catalysed by aromatic-L-amino-acid/L-tryptophan decarboxylase: 107266547, 107271210, Ddc, 107271213.
* Dopamine <=> 3,4-Dihydroxyphenylacetaldehyde. Dopamine + H2O + Oxygen <=> 3,4-Dihydroxyphenylacetaldehyde + Ammonia + Hydrogen peroxide (R04300, EC 1.4.3.4). Catalysed by monoamine oxidase: 107271242.
* L-Tyrosine <=> 3,4-Dihydroxy-L-phenylalanine. L-Tyrosine + Oxygen <=> 3,4-Dihydroxy-L-phenylalanine + H2O (R00731, EC 1.14.18.1). Catalysed by tyrosinase: PPO (107266928).
* L-Tyrosine <=> 3-(4-Hydroxyphenyl)pyruvate. L-Tyrosine + 2-Oxoglutarate <=> 3-(4-Hydroxyphenyl)pyruvate + L-Glutamate (R00734, EC 2.6.1.1, 2.6.1.5). Catalysed by tyrosine aminotransferase: Tat; aspartate aminotransferase, cytoplasmic: Got1; aspartate aminotransferase, mitochondrial: Got2.
* L-Tyrosine <=> Tyramine. L-Tyrosine <=> Tyramine + CO2 (R00736, EC 4.1.1.28). Catalysed by aromatic-L-amino-acid/L-tryptophan decarboxylase: 107266547, 107271210, Ddc, 107271213.
* Tyramine <=> Dopamine. Tyramine + Oxygen + NADH + H+ <=> Dopamine + NAD+ + H2O (R02383, EC 1.14.18.1). Catalysed by tyrosinase: PPO.
* L-Tyrosine <=> 3,4-Dihydroxy-L-phenylalanine. L-Tyrosine + Tetrahydrobiopterin + Oxygen <=> 3,4-Dihydroxy-L-phenylalanine + 4a-Hydroxytetrahydrobiopterin (R07212, EC 1.14.16.2). Catalysed by tyrosine 3-monooxygenase: ple (107269432).
* Coniferyl alcohol <=> Guaiacyl lignin (R02596, EC 1.11.1.7). Catalysed by peroxiredoxin 6: Prx6a.
* 4-Coumaryl alcohol <=> p-Hydroxyphenyl lignin (R04007, EC 1.11.1.7). Catalysed by peroxiredoxin 6: Prx6a.
* Dimethylallyl diphosphate <=> tRNA containing 6-isopentenyladenosine. Dimethylallyl diphosphate + tRNA adenine <=> Diphosphate + tRNA containing 6-isopentenyladenosine (R01122, EC 2.5.1.75). Catalysed by tRNA dimethylallyltransferase: 107264703.
* Menaquinol <=> 2,3-Epoxymenaquinone. 2,3-Epoxymenaquinone + Gla protein + H2O <=> Menaquinol + Gla protein precursor + CO2 + Oxygen (R09991, EC 4.1.1.90). Catalysed by vitamin K-dependent gamma-carboxylase: GC (107270980).
* Menaquinone <=> 2,3-Epoxymenaquinone. 2,3-Epoxymenaquinone + Dithiothreitol <=> Menaquinone + Oxidized dithiothreitol + H2O (R09992, EC 1.17.4.4). Catalysed by vitamin-K-epoxide reductase (warfarin-sensitive): Vkor (107272607).
* Phylloquinone <=> Vitamin K1 epoxide. Phylloquinone + Oxidized dithiothreitol + H2O <=> Vitamin K1 epoxide + Dithiothreitol (R03511, EC 1.17.4.4). Catalysed by vitamin-K-epoxide reductase (warfarin-sensitive): Vkor.
* Phylloquinol <=> Vitamin K1 epoxide. Gla protein + Vitamin K1 epoxide + H2O <=> Gla protein precursor + Phylloquinol + CO2 + Oxygen (R05144, EC 4.1.1.90). Catalysed by vitamin K-dependent gamma-carboxylase: GC.
* L-Histidine <=> Histamine. L-Histidine <=> Histamine + CO2 (R01167, EC 4.1.1.22). Catalysed by histidine decarboxylase: Hdc (107264877).
* L-Glutamate <=> 2-Oxoglutarate. 2 L-Glutamate + NAD+ <=> L-Glutamine + 2-Oxoglutarate + NADH + H+ (R00093, EC 1.4.1.14). Catalysed by glutamate synthase (NADH): 107270167.
* 2-Oxoglutarate <=> Succinyl-CoA. 2-Oxoglutarate + CoA + NAD+ <=> Succinyl-CoA + CO2 + NADH + H+ (R08549, EC 1.2.1.105). Catalysed by 2-oxoglutarate dehydrogenase E1 component: 107264191, Nc73EF (107271883); dihydrolipoyl dehydrogenase: 107273817; 2-oxoglutarate dehydrogenase E2 component (dihydrolipoamide succinyltransferase): 107262794.
* L-Glutamate <=> L-Glutamyl 5-phosphate. ATP + L-Glutamate <=> ADP + L-Glutamyl 5-phosphate (R00239, EC 2.7.2.11). Catalysed by delta-1-pyrroline-5-carboxylate synthetase: P5CS (107263101).
* Uroporphyrinogen I <=> Coproporphyrinogen I. Uroporphyrinogen I <=> Coproporphyrinogen I + 4 CO2 (R04972, EC 4.1.1.37). Catalysed by uroporphyrinogen decarboxylase: Urod.
* Coproporphyrinogen III <=> Coproporphyrin III. Coproporphyrinogen III + 3 Oxygen <=> Coproporphyrin III + 3 Hydrogen peroxide (R04178, EC 1.3.3.15). Catalysed by protoporphyrinogen/coproporphyrinogen III oxidase: Ppox.
* Heme <=> Heme O. Heme + H2O + trans,trans-Farnesyl diphosphate <=> Heme O + Diphosphate (R07411, EC 2.5.1.141). Catalysed by heme o synthase: Cox10 (107267951).
* Heme O <=> Heme A. Heme O + H2O + 2 Acceptor <=> Heme A + 2 Reduced acceptor (R07412, EC 1.17.99.9). Catalysed by heme a synthase: 107270438.
* 3-Phospho-D-glycerate <=> 3-Phospho-D-glyceroyl phosphate. ATP + 3-Phospho-D-glycerate <=> ADP + 3-Phospho-D-glyceroyl phosphate (R01512, EC 2.7.2.3). Catalysed by phosphoglycerate kinase: Pgk (107263576).
* 3-Phospho-D-glycerate <=> 3-Phosphonooxypyruvate. 3-Phospho-D-glycerate + NAD+ <=> 3-Phosphonooxypyruvate + NADH + H+ (R01513, EC 1.1.1.95). Catalysed by D-3-phosphoglycerate dehydrogenase / 2-oxoglutarate reductase: 107270585.
* L-Serine <=> Pyruvate. L-Serine <=> Pyruvate + Ammonia (R00220, EC 4.3.1.19). Catalysed by threonine dehydratase: Srr (107265898).
* L-Serine <=> O-Phospho-L-serine. O-Phospho-L-serine + H2O <=> L-Serine + Orthophosphate (R00582, EC 3.1.3.3). Catalysed by phosphoserine phosphatase: aay (107270299).
* O-Phospho-L-serine <=> 3-Phosphonooxypyruvate. O-Phospho-L-serine + 2-Oxoglutarate <=> 3-Phosphonooxypyruvate + L-Glutamate (R04173, EC 2.6.1.52). Catalysed by phosphoserine aminotransferase: 107265205.
* L-Serine <=> L-Cysteine. L-Serine + Hydrogen sulfide <=> L-Cysteine + H2O (R00891, EC 4.2.1.22). Catalysed by cystathionine beta-synthase: Cbs (107274101).
* L-Serine <=> L-Cystathionine. L-Serine + L-Homocysteine <=> L-Cystathionine + H2O (R01290, EC 4.2.1.22). Catalysed by cystathionine beta-synthase: Cbs.
* L-Cystathionine <=> L-Cysteine. L-Cystathionine + H2O <=> L-Cysteine + Ammonia + 2-Oxobutanoate (R01001, EC 4.4.1.1). Catalysed by cystathionine gamma-lyase: Cth (107263594).
* L-Cystathionine <=> L-Homocysteine. L-Cystathionine + H2O <=> L-Homocysteine + Ammonia + Pyruvate (R01286, EC 4.4.1.13). Catalysed by kynurenine---oxoglutarate transaminase / cysteine-S-conjugate beta-lyase / glutamine---phenylpyruvate transaminase: Kyat (107269611).
* 2-Oxo-5-methylthiopentanoic acid <=> Homomethionine. 2-Oxo-5-methylthiopentanoic acid + L-Amino acid <=> Homomethionine + 2-Oxo acid (R08622, EC 2.6.1.-). Catalysed by branched-chain amino acid aminotransferase: Bcat.
* L-Homocysteine <=> L-Methionine. S-Methyl-L-methionine + L-Homocysteine <=> 2 L-Methionine (R11063, EC 2.1.1.10). Catalysed by homocysteine S-methyltransferase: 107268841, 107272769.
* D-Glycerate <=> 2-Phospho-D-glycerate. D-Glycerate + ATP <=> 2-Phospho-D-glycerate + ADP (R08572, EC 2.7.1.165). Catalysed by glycerate 2-kinase: 107268857, 107271985.
* 2-Phospho-D-glycerate <=> Phosphoenolpyruvate. 2-Phospho-D-glycerate <=> Phosphoenolpyruvate + H2O (R00658, EC 4.2.1.11). Catalysed by enolase 1/2/3: Eno (107266681), 107273407.
* 2-Phospho-D-glycerate <=> 3-Phospho-D-glycerate (R01518, EC 5.4.2.11). Catalysed by 2,3-bisphosphoglycerate-dependent phosphoglycerate mutase: Pglym78 (107265472).
* Ammonia <=> L-Glutamine. L-Glutamine + H2O <=> L-Glutamate + Ammonia (R00256, EC 3.5.1.2, 6.3.5.5). Catalysed by glutaminase: GLS (107264143); carbamoyl-phosphate synthase / aspartate carbamoyltransferase / dihydroorotase: rudimentary.
* L-Proline <=> (S)-1-Pyrroline-5-carboxylate. L-Proline + NAD+ <=> (S)-1-Pyrroline-5-carboxylate + NADH + H+ (R01248, EC 1.5.1.2). Catalysed by pyrroline-5-carboxylate reductase: P5cr-2 (107265115), 107273027, 107273028.
* L-Proline <=> (S)-1-Pyrroline-5-carboxylate. L-Proline + NADP+ <=> (S)-1-Pyrroline-5-carboxylate + NADPH + H+ (R01251, EC 1.5.1.2). Catalysed by pyrroline-5-carboxylate reductase: P5cr-2, 107273027, 107273028.
* L-Proline <=> (S)-1-Pyrroline-5-carboxylate. L-Proline + Quinone <=> (S)-1-Pyrroline-5-carboxylate + Hydroquinone (R01253, EC 1.5.5.2). Catalysed by proline dehydrogenase: slgA (107274274).
* ATP + Glycerol <=> ADP + sn-Glycerol 3-phosphate (R00847, EC 2.7.1.30). Catalysed by glycerol kinase: 107263356, 107266464, Gk1 (107269183), 107269791.
* ADP <=> ATP. ATP + H2O <=> ADP + Orthophosphate (R00086, EC 3.6.1.15). Catalysed by nucleoside-triphosphatase: 107274997.
* ATP + 1-Acylglycerol <=> ADP + 1-Acyl-sn-glycerol 3-phosphate (R02757, EC 2.7.1.94). Catalysed by acylglycerol kinase: Mulk (107270760).
* Links 1-Acylglycerol and Glycerol. 1-Acylglycerol + H2O <=> Glycerol + Fatty acid (R01351, EC 3.1.1.23). Catalysed by abhydrolase domain-containing protein 16A: 107273669.
* Links Glycerol and D-Glyceraldehyde. Glycerol + NAD+ <=> D-Glyceraldehyde + NADH + H+ (R01036, EC 1.1.1.21). Catalysed by aldehyde reductase: 107271433, 107271434, 107271435.
* Links D-Glyceraldehyde and D-Glycerate. D-Glyceraldehyde + NAD+ + H2O <=> D-Glycerate + NADH + H+ (R01752, EC 1.2.1.3). Catalysed by aldehyde dehydrogenase (NAD+): 107270206, Aldh; aldehyde dehydrogenase family 7 member A1: Aldh7A1.
* Links Triacylglycerol and 1,2-Diacyl-sn-glycerol. Triacylglycerol + H2O <=> 1,2-Diacyl-sn-glycerol + Fatty acid (R02250, EC 3.1.1.3). Catalysed by pancreatic triacylglycerol lipase: 107263720, 107266431, 107270045; pancreatic lipase-related protein 2: 107270607; patatin-like phospholipase domain-containing protein 2: bmm (107268531).
* 1,2-Diacyl-sn-glycerol <=> Phosphatidate. Phosphatidate + H2O <=> 1,2-Diacyl-sn-glycerol + Orthophosphate (R02239, EC 3.1.3.4). Catalysed by phospholipid phosphatase: 107262849, wun (107264626); phosphatidate phosphatase LPIN: Lpin (107263981); diacylglycerol diphosphate phosphatase / phosphatidate phosphatase: 107263181.
* Phosphatidylserine <=> Phosphatidylethanolamine. Phosphatidylserine <=> Phosphatidylethanolamine + CO2 (R02055, EC 4.1.1.65). Catalysed by phosphatidylserine decarboxylase: Pisd (107264718).
* Phosphatidylethanolamine <=> Phosphatidate. Phosphatidylethanolamine + H2O <=> Ethanolamine + Phosphatidate (R02051, EC 3.1.4.4). Catalysed by phospholipase D1/2: Pld (107266955); phospholipase D3/4: 107263793.
* Phosphatidate <=> CDP-diacylglycerol. CTP + Phosphatidate <=> Diphosphate + CDP-diacylglycerol (R01799, EC 2.7.7.41). Catalysed by phosphatidate cytidylyltransferase: Cds (107266086).
* Phosphatidylcholine <=> Phosphatidate. Phosphatidylcholine + H2O <=> Phosphatidate + Choline (R01310, EC 3.1.4.4). Catalysed by phospholipase D1/2: Pld; phospholipase D3/4: 107263793.
